One subsystem of Path2Models BMID000000141195, a genome-scale metabolic model of Borrelia bissettii (strain DN127): 3 reactions and 2 genes.
The model assigns no subsystems; reactions are grouped by the KEGG pathway of their KEGG reaction, so a group may be only a fragment of its pathway. Arrows are two-way because the pipeline did not curate directions.

- ATP + L-glutamate + tRNA(Glu) <=> diphosphate(3-) + AMP + L-glutamyl-tRNA(Glu) in the intracellular. L-glutamate:tRNA(Glu) ligase (AMP-forming) (EC 6.1.1.17, 6.1.1.24), encoded by BbiDN127_0367.
- 2 CO(2) + 2 5'-deoxyadenosine + protoporphyrinogen(2-) + 2 L-methionine zwitterion <=> 2 S-adenosyl-L-methionine + coproporphyrinogen III(4-) in the intracellular. coproporphyrinogen-III:S-adenosyl-L-methionine oxidoreductase(decarboxylating) (EC 1.3.99.22), encoded by BbiDN127_0667.
- 2 H(+) + dioxygen + coproporphyrinogen III(4-) <=> 2 CO(2) + 2 H2O + protoporphyrinogen(2-) in the intracellular. Coproporphyrinogen:oxygen oxidoreductase(decarboxylating) (EC 1.3.3.3), encoded by BbiDN127_0667.

Subsystem: Porphyrin and chlorophyll metabolism